GCA_023347275.1 (dienerlab/2026_strain_course): glycogen biosynthesis I (from ADP-D-Glucose)
Organism: an organism or community that the file does not name
10 reactions and 6 genes.

reaction | equation | compartment | EC | gene rule | PMID
rxn00695_c0: ATP:alpha-D-glucose-1-phosphate adenylyltransferase | ATP + Glucose-1-phosphate ⇌ PPi + ADPglucose | cytosol | 2.7.7.27 | CP094468_1_2276 | -
rxn08615_c0: glycogen synthase (ADPGlc) | ADPglucose + glycogen(n-1) → ADP + Glycogen | cytosol | 2.4.1.21 | CP094468_1_2274 | -
rxn09399_c0: 1,4-alpha-glucan branching enzyme | Amylose ⇌ Glycogen | cytosol | 2.4.1.18 | CP094468_1_2021 or CP094468_1_2277 | -
rxn00704_c0: alpha-D-Glucose 1-phosphate 1,6-phosphomutase | Glucose-1-phosphate ⇌ D-glucose-6-phosphate | cytosol | 5.4.2.2 | CP094468_1_1808 | -
rxn00778_c0: D-Ribose 1,5-phosphomutase | Ribose 1-phosphate ⇌ ribose-5-phosphate | cytosol | 5.4.2.7 | CP094468_1_1808 or CP094468_1_1826 | -
rxn02379_c0: alpha-D-Hexose 1-phosphate 1,6-phosphomutase | alpha-D-Hexose 1-phosphate ⇌ alpha-D-Hexose 6-phosphate | cytosol | 5.4.2.2 | CP094468_1_1808 | -
rxn08605_c0: 1,4-alpha-glucan branching enzyme (glycogen -> bglycogen) | branching glycogen → Glycogen | cytosol | 2.4.1.18 | CP094468_1_2021 or CP094468_1_2277 | -
rxn12204_c0: alpha-D-glucose 1,6-phosphomutase | Glucose-1-phosphate ⇌ beta-D-Glucose 6-phosphate | cytosol | 5.4.2.2 | CP094468_1_1808 | -
rxn15115_c0: D-Ribose 1,5-phosphomutase | Ribose 1-phosphate ⇌ alpha-D-Ribose 5-phosphate | cytosol | 5.4.2.7 | CP094468_1_1808 or CP094468_1_1826 | -
rxn90051_c0 | H2O + 4 ATP + 4 Glucose-1-phosphate → 4 PPi + 4 ADP + glycogen(n-1) | cytosol | 2.4.1.21 | CP094468_1_2274 | -

Genes: CP094468_1_2276, CP094468_1_1808, CP094468_1_1826, CP094468_1_2021, CP094468_1_2277, CP094468_1_2274